Pseudomonas_aeruginosa_M1608_SEED_model (liaochen1988/Source_code_for_Pseudomonas_Metabolomics_Paper): Primary bile acid biosynthesis
Organism: Pseudomonas aeruginosa
7 reactions and 10 genes.
The model file names no subsystems; reactions are grouped by the subsystem or pathway that their identifiers have in BiGG, VMH, KEGG or MetaCyc, so a group may be only a fragment of its pathway.

1. chenodeoxycholoyltaurine amidohydrolase, EC 3.5.1.24, 3.5.1.74
   H2O + Taurochenodeoxycholate <=> Taurine + Chenodiol  (cytosol_0)
   Genes: fig|287.6622.peg.6063 or fig|287.6622.peg.5444 or fig|287.6622.peg.6007 or fig|287.6622.peg.1729

2. Taurocholate amidohydrolase, EC 3.5.1.24
   H2O + Taurocholate <=> Taurine + Cholate  (cytosol_0)
   Genes: fig|287.6622.peg.1729 or fig|287.6622.peg.6007 or fig|287.6622.peg.5444 or fig|287.6622.peg.6063

3. choloyl-CoA hydrolase, EC 3.1.2.27
   H2O + Choloyl-CoA <=> CoA + 2 H+ + Cholate  (cytosol_0)
   Genes: fig|287.6622.peg.1662

4. Glycocholate amidohydrolase, EC 3.5.1.24
   H2O + Glycocholate <=> Glycine + Cholate  (cytosol_0)
   Genes: fig|287.6622.peg.5444 or fig|287.6622.peg.6063 or fig|287.6622.peg.6007 or fig|287.6622.peg.1729

5. Glycochenodeoxycholate amidohydrolase, EC 3.5.1.24
   H2O + Glycochenodeoxycholate <=> Glycine + Chenodiol  (cytosol_0)
   Genes: fig|287.6622.peg.1729 or fig|287.6622.peg.6007 or fig|287.6622.peg.5444 or fig|287.6622.peg.6063

6. 3alpha 7alpha 12alpha 24 tetrahydroxy 5beta cholestanoyl CoA NAD oxidoreductase, EC 1.1.1.35
   NAD + 3alpha,7alpha,12alpha,24-Tetrahydroxy-5beta-cholestanoyl-CoA <=> NADH + H+ + 3alpha,7alpha,12alpha-Trihydroxy-5beta-24-oxocholestanoyl-CoA  (cytosol_0)
   Genes: fig|287.6622.peg.2626 or fig|287.6622.peg.3966 or fig|287.6622.peg.3402 or fig|287.6622.peg.5698 or fig|287.6622.peg.2744

7. 3alpha 7alpha 24 trihydroxy 5beta cholestanoyl CoA NAD oxidoreductase, EC 1.1.1.35
   NAD + 3alpha,7alpha,24-Trihydroxy-5beta-cholestanoyl-CoA <=> NADH + H+ + 3alpha,7alpha-Dihydroxy-5beta-24-oxocholestanoyl-CoA  (cytosol_0)
   Genes: fig|287.6622.peg.2626 or fig|287.6622.peg.3402 or fig|287.6622.peg.3966 or fig|287.6622.peg.5698 or fig|287.6622.peg.2744

Genes: fig|287.6622.peg.6063, fig|287.6622.peg.5444, fig|287.6622.peg.6007, fig|287.6622.peg.1729, fig|287.6622.peg.1662, fig|287.6622.peg.2626, fig|287.6622.peg.3966, fig|287.6622.peg.3402, fig|287.6622.peg.5698, fig|287.6622.peg.2744